MGYG000313469.gff (ParkinsonLab/ChickenGIT_modeling): UMP biosynthesis I
Organism: an organism or community that the file does not name
8 reactions and 5 genes.

1. hydrogen-carbonate:L-glutamine amido-ligase (ADP-forming, carbamate-phosphorylating), EC 6.3.5.5, 2.7.2.9
   H2O + 2 ATP + L-Glutamine + H2CO3 => 2 ADP + Phosphate + 2 H+ + Carbamoylphosphate + L-Glutamate  (cytosol)
   Genes: MGYG000313469_9_14168_15214 and MGYG000313469_9_15228_18413

2. Carbamoyl-phosphate:L-aspartate carbamoyltransferase, EC 2.1.3.2
   Carbamoylphosphate + L-Aspartate <=> Phosphate + H+ + N-Carbamoyl-L-aspartate  (cytosol)

3. (S)-Dihydroorotate amidohydrolase, EC 3.5.2.3
   H2O + S-Dihydroorotate <=> H+ + N-Carbamoyl-L-aspartate  (cytosol)
   Genes: MGYG000313469_19_23720_24979

4. rxn07456, EC 6.3.5.5, 2.7.2.9
   2 ATP + NH3 + H2CO3 => 2 ADP + Phosphate + 2 H+ + Carbamoylphosphate  (cytosol)
   Genes: MGYG000313469_9_14168_15214 and MGYG000313469_9_15228_18413

5. (S)-dihydroorotate:quinone oxidoreductase, EC 1.3.98.1, 1.3.3.1
   S-Dihydroorotate + Ubiquinone-8 => Orotate + Ubiquinol-8  (cytosol)

6. Orotidine-5'-phosphate:diphosphate phospho-alpha-D-ribosyl-transferase, EC 2.4.2.10
   PRPP + Orotate => H+ + PPi + Orotidylic acid  (cytosol)
   Genes: MGYG000313469_19_27799_28359

7. orotidine-5'-phosphate carboxy-lyase (UMP-forming), EC 4.1.1.23
   H+ + Orotidylic acid => CO2 + UMP  (cytosol)
   Genes: MGYG000313469_19_25145_25960

8. 5-fluorouridine monophosphate:diphosphate phospho-alpha-D-ribosyl-transferase, EC 2.4.2.10
   PRPP + 5-FU => PPi + 5-Fluorouridine monophosphate  (cytosol)
   Genes: MGYG000313469_19_27799_28359